bin35.mdl (vicru93/Community-scale-metabolic-modelling-in-AD): Transport
Organism: an organism or community that the file does not name
44 reactions and 39 genes.
The model file names no subsystems; reactions are grouped by the subsystem or pathway that their identifiers have in BiGG, VMH, KEGG or MetaCyc, so a group may be only a fragment of its pathway.

1. Lead (Pb+2) ABC transporter (rxn10344_c0)
   H2O [cytosol] + ATP [cytosol] + Pb [cytosol] → ADP [cytosol] + Phosphate [cytosol] + H+ [cytosol] + Pb [extracellular space]
   Genes: bin35.fa_assembly.RAST.CDS.1827 and bin35.fa_assembly.RAST.CDS.389 and bin35.fa_assembly.RAST.CDS.1181

2. oligopeptide-transporting ATPase (rxn05542_c0), EC 3.6.3.23
   H2O [cytosol] + ATP [cytosol] + L-alanylglycine [extracellular space] → ADP [cytosol] + Phosphate [cytosol] + H+ [cytosol] + L-alanylglycine [cytosol]
   Genes: bin35.fa_assembly.RAST.CDS.1323 and bin35.fa_assembly.RAST.CDS.158 and bin35.fa_assembly.RAST.CDS.2079 and bin35.fa_assembly.RAST.CDS.158_mRNA and bin35.fa_assembly.RAST.CDS.2079_mRNA and bin35.fa_assembly.RAST.CDS.1323_mRNA

3. Dipeptide transport via ABC system (ala-thr) (rxn05545_c0), EC 3.A.1.5.-
   H2O [cytosol] + ATP [cytosol] + ala-L-Thr-L [extracellular space] → ADP [cytosol] + Phosphate [cytosol] + H+ [cytosol] + ala-L-Thr-L [cytosol]
   Genes: bin35.fa_assembly.RAST.CDS.1323 and bin35.fa_assembly.RAST.CDS.158 and bin35.fa_assembly.RAST.CDS.2079 and bin35.fa_assembly.RAST.CDS.158_mRNA and bin35.fa_assembly.RAST.CDS.2079_mRNA and bin35.fa_assembly.RAST.CDS.1323_mRNA

4. phosphate ABC transporter permease protein (rxn11268_c0)
   PPi [cytosol] + H+ [cytosol] → PPi [extracellular space] + H+ [extracellular space]
   Genes: bin35.fa_assembly.RAST.CDS.1470 and bin35.fa_assembly.RAST.CDS.1470_mRNA

5. Dipeptide transport via ABC system (ala-glu) (rxn05541_c0), EC 3.A.1.5.-
   H2O [cytosol] + ATP [cytosol] + ala-L-glu-L [extracellular space] → ADP [cytosol] + Phosphate [cytosol] + H+ [cytosol] + ala-L-glu-L [cytosol]
   Genes: bin35.fa_assembly.RAST.CDS.1323 and bin35.fa_assembly.RAST.CDS.158 and bin35.fa_assembly.RAST.CDS.2079 and bin35.fa_assembly.RAST.CDS.158_mRNA and bin35.fa_assembly.RAST.CDS.2079_mRNA and bin35.fa_assembly.RAST.CDS.1323_mRNA

6. Cadmium-translocating P-type ATPase (rxn05516_c0), EC 3.6.3.46, 3.6.3.3
   H2O [cytosol] + ATP [cytosol] + Cd2+ [cytosol] → ADP [cytosol] + Phosphate [cytosol] + H+ [cytosol] + Cd2+ [extracellular space]
   Genes: bin35.fa_assembly.RAST.CDS.1827 and bin35.fa_assembly.RAST.CDS.389 and bin35.fa_assembly.RAST.CDS.1181

7. Copper transport via ABC system (rxn10481_c0)
   H2O [cytosol] + ATP [cytosol] + Cu2+ [extracellular space] → ADP [cytosol] + Phosphate [cytosol] + Cu2+ [cytosol] + H+ [cytosol]
   Genes: bin35.fa_assembly.RAST.CDS.1827 and bin35.fa_assembly.RAST.CDS.389 and bin35.fa_assembly.RAST.CDS.1181

8. Branched chain amino acid:H+ symporter (Leucine) (rxn05243_c0)
   H+ [extracellular space] + L-Leucine [extracellular space] ⇌ H+ [cytosol] + L-Leucine [cytosol]
   Genes: bin35.fa_assembly.RAST.CDS.2009_mRNA and bin35.fa_assembly.RAST.CDS.2009

9. chromate transport out via proton antiport (rxn05526_c0), EC 2.A.51.-.-
   H+ [extracellular space] + chromate [cytosol] ⇌ H+ [cytosol] + chromate [extracellular space]
   Genes: bin35.fa_assembly.RAST.CDS.391 and bin35.fa_assembly.RAST.CDS.391_mRNA

10. oligopeptide-transporting ATPase (rxn05539_c0), EC 3.6.3.23
   H2O [cytosol] + ATP [cytosol] + Cys-Gly [extracellular space] → ADP [cytosol] + Phosphate [cytosol] + H+ [cytosol] + Cys-Gly [cytosol]
   Genes: bin35.fa_assembly.RAST.CDS.1323 and bin35.fa_assembly.RAST.CDS.158 and bin35.fa_assembly.RAST.CDS.2079 and bin35.fa_assembly.RAST.CDS.158_mRNA and bin35.fa_assembly.RAST.CDS.2079_mRNA and bin35.fa_assembly.RAST.CDS.1323_mRNA

11. oligopeptide-transporting ATPase (rxn05535_c0), EC 3.6.3.23
   H2O [cytosol] + ATP [cytosol] + Gly-Met [extracellular space] → ADP [cytosol] + Phosphate [cytosol] + H+ [cytosol] + Gly-Met [cytosol]
   Genes: bin35.fa_assembly.RAST.CDS.1323 and bin35.fa_assembly.RAST.CDS.158 and bin35.fa_assembly.RAST.CDS.2079 and bin35.fa_assembly.RAST.CDS.158_mRNA and bin35.fa_assembly.RAST.CDS.2079_mRNA and bin35.fa_assembly.RAST.CDS.1323_mRNA

12. zinc transport via ABC system (rxn05150_c0), EC 3.A.1.15.-, 7.2.2.s
   H2O [cytosol] + ATP [cytosol] + Zn2+ [extracellular space] → ADP [cytosol] + Phosphate [cytosol] + Zn2+ [cytosol] + H+ [cytosol]
   Genes: bin35.fa_assembly.RAST.CDS.2185_mRNA and bin35.fa_assembly.RAST.CDS.1369 and bin35.fa_assembly.RAST.CDS.2184_mRNA and bin35.fa_assembly.RAST.CDS.2185 and bin35.fa_assembly.RAST.CDS.2184 and bin35.fa_assembly.RAST.CDS.1369_mRNA

13. Zn2+:proton symport (rxn43657_c0)
   Zn2+ [extracellular space] + H+ [extracellular space] ⇌ Zn2+ [cytosol] + H+ [cytosol]
   Genes: bin35.fa_assembly.RAST.CDS.1704 and bin35.fa_assembly.RAST.CDS.1704_mRNA

14. oligopeptide-transporting ATPase (rxn05533_c0), EC 3.6.3.23
   H2O [cytosol] + ATP [cytosol] + ala-L-asp-L [extracellular space] → ADP [cytosol] + Phosphate [cytosol] + H+ [cytosol] + ala-L-asp-L [cytosol]
   Genes: bin35.fa_assembly.RAST.CDS.1323 and bin35.fa_assembly.RAST.CDS.158 and bin35.fa_assembly.RAST.CDS.2079 and bin35.fa_assembly.RAST.CDS.158_mRNA and bin35.fa_assembly.RAST.CDS.2079_mRNA and bin35.fa_assembly.RAST.CDS.1323_mRNA

15. Gly-Phe ABC transporters (rxn12850_c0), EC 3.A.1.5.-
   H2O [cytosol] + ATP [cytosol] + Gly-Phe [extracellular space] → ADP [cytosol] + Phosphate [cytosol] + H+ [cytosol] + Gly-Phe [cytosol]
   Genes: bin35.fa_assembly.RAST.CDS.1323 and bin35.fa_assembly.RAST.CDS.158 and bin35.fa_assembly.RAST.CDS.2079 and bin35.fa_assembly.RAST.CDS.158_mRNA and bin35.fa_assembly.RAST.CDS.2079_mRNA and bin35.fa_assembly.RAST.CDS.1323_mRNA

16. spermidine transport via ABC system (rxn05175_c0), EC 3.6.3.31
   H2O [cytosol] + ATP [cytosol] + Spermidine [extracellular space] → ADP [cytosol] + Phosphate [cytosol] + H+ [cytosol] + Spermidine [cytosol]
   Genes: bin35.fa_assembly.RAST.CDS.1600_mRNA and bin35.fa_assembly.RAST.CDS.1601_mRNA and bin35.fa_assembly.RAST.CDS.1600 and bin35.fa_assembly.RAST.CDS.1603 and bin35.fa_assembly.RAST.CDS.1603_mRNA and bin35.fa_assembly.RAST.CDS.1601 and bin35.fa_assembly.RAST.CDS.1602 and bin35.fa_assembly.RAST.CDS.1602_mRNA

17. Gly-Cys ABC transporters (rxn12848_c0), EC 3.A.1.5.-
   H2O [cytosol] + ATP [cytosol] + Gly-Cys [extracellular space] → ADP [cytosol] + Phosphate [cytosol] + H+ [cytosol] + Gly-Cys [cytosol]
   Genes: bin35.fa_assembly.RAST.CDS.1323 and bin35.fa_assembly.RAST.CDS.158 and bin35.fa_assembly.RAST.CDS.2079 and bin35.fa_assembly.RAST.CDS.158_mRNA and bin35.fa_assembly.RAST.CDS.2079_mRNA and bin35.fa_assembly.RAST.CDS.1323_mRNA

18. putrescine transport via ABC system (rxn05163_c0), EC 3.6.3.31
   H2O [cytosol] + ATP [cytosol] + Putrescine [extracellular space] → ADP [cytosol] + Phosphate [cytosol] + H+ [cytosol] + Putrescine [cytosol]
   Genes: bin35.fa_assembly.RAST.CDS.1600_mRNA and bin35.fa_assembly.RAST.CDS.1601_mRNA and bin35.fa_assembly.RAST.CDS.1600 and bin35.fa_assembly.RAST.CDS.1603 and bin35.fa_assembly.RAST.CDS.1603_mRNA and bin35.fa_assembly.RAST.CDS.1601 and bin35.fa_assembly.RAST.CDS.1602 and bin35.fa_assembly.RAST.CDS.1602_mRNA

19. oligopeptide-transporting ATPase (rxn05547_c0), EC 3.6.3.23
   H2O [cytosol] + ATP [cytosol] + Gly-Gln [extracellular space] → ADP [cytosol] + Phosphate [cytosol] + H+ [cytosol] + Gly-Gln [cytosol]
   Genes: bin35.fa_assembly.RAST.CDS.1323 and bin35.fa_assembly.RAST.CDS.158 and bin35.fa_assembly.RAST.CDS.2079 and bin35.fa_assembly.RAST.CDS.158_mRNA and bin35.fa_assembly.RAST.CDS.2079_mRNA and bin35.fa_assembly.RAST.CDS.1323_mRNA

20. riboflavin transport in via proton symport (rxn05645_c0)
   H+ [extracellular space] + Riboflavin [extracellular space] ⇌ H+ [cytosol] + Riboflavin [cytosol]
   Genes: bin35.fa_assembly.RAST.CDS.337 and bin35.fa_assembly.RAST.CDS.337_mRNA

21. L-arabinose transport via ABC system (rxn05173_c0)
   H2O [cytosol] + ATP [cytosol] + L-Arabinose [extracellular space] → ADP [cytosol] + Phosphate [cytosol] + H+ [cytosol] + L-Arabinose [cytosol]
   Genes: bin35.fa_assembly.RAST.CDS.1896_mRNA and bin35.fa_assembly.RAST.CDS.1896

22. Gly-Try ABC transporters (rxn12851_c0), EC 3.A.1.5.-
   H2O [cytosol] + ATP [cytosol] + Gly-Tyr [extracellular space] → ADP [cytosol] + Phosphate [cytosol] + H+ [cytosol] + Gly-Tyr [cytosol]
   Genes: bin35.fa_assembly.RAST.CDS.1323 and bin35.fa_assembly.RAST.CDS.158 and bin35.fa_assembly.RAST.CDS.2079 and bin35.fa_assembly.RAST.CDS.158_mRNA and bin35.fa_assembly.RAST.CDS.2079_mRNA and bin35.fa_assembly.RAST.CDS.1323_mRNA

23. oligopeptide-transporting ATPase (rxn05544_c0), EC 3.6.3.23
   H2O [cytosol] + ATP [cytosol] + Ala-Leu [extracellular space] → ADP [cytosol] + Phosphate [cytosol] + H+ [cytosol] + Ala-Leu [cytosol]
   Genes: bin35.fa_assembly.RAST.CDS.1323 and bin35.fa_assembly.RAST.CDS.158 and bin35.fa_assembly.RAST.CDS.2079 and bin35.fa_assembly.RAST.CDS.158_mRNA and bin35.fa_assembly.RAST.CDS.2079_mRNA and bin35.fa_assembly.RAST.CDS.1323_mRNA

24. oligopeptide-transporting ATPase (rxn05537_c0), EC 3.6.3.23
   H2O [cytosol] + ATP [cytosol] + gly-asp-L [extracellular space] → ADP [cytosol] + Phosphate [cytosol] + H+ [cytosol] + gly-asp-L [cytosol]
   Genes: bin35.fa_assembly.RAST.CDS.1323 and bin35.fa_assembly.RAST.CDS.158 and bin35.fa_assembly.RAST.CDS.2079 and bin35.fa_assembly.RAST.CDS.158_mRNA and bin35.fa_assembly.RAST.CDS.2079_mRNA and bin35.fa_assembly.RAST.CDS.1323_mRNA

25. Dipeptide transport via ABC system (gly-pro-L) (rxn05538_c0), EC 3.A.1.5.-
   H2O [cytosol] + ATP [cytosol] + gly-pro-L [extracellular space] → ADP [cytosol] + Phosphate [cytosol] + H+ [cytosol] + gly-pro-L [cytosol]
   Genes: bin35.fa_assembly.RAST.CDS.1323 and bin35.fa_assembly.RAST.CDS.158 and bin35.fa_assembly.RAST.CDS.2079 and bin35.fa_assembly.RAST.CDS.158_mRNA and bin35.fa_assembly.RAST.CDS.2079_mRNA and bin35.fa_assembly.RAST.CDS.1323_mRNA

26. magnesium transport in/out via permease (no H+) (rxn05616_c0), EC 1.A.35.-.-
   Mg [cytosol] ⇌ Mg [extracellular space]
   Genes: bin35.fa_assembly.RAST.CDS.1758 and bin35.fa_assembly.RAST.CDS.1758_mRNA

27. Gly-Leu ABC transporters (rxn12849_c0), EC 3.A.1.5.-
   H2O [cytosol] + ATP [cytosol] + Gly-Leu [extracellular space] → ADP [cytosol] + Phosphate [cytosol] + H+ [cytosol] + Gly-Leu [cytosol]
   Genes: bin35.fa_assembly.RAST.CDS.1323 and bin35.fa_assembly.RAST.CDS.158 and bin35.fa_assembly.RAST.CDS.2079 and bin35.fa_assembly.RAST.CDS.158_mRNA and bin35.fa_assembly.RAST.CDS.2079_mRNA and bin35.fa_assembly.RAST.CDS.1323_mRNA

28. Biotin ABC transporter (rxn05223_c0)
   H2O [cytosol] + ATP [cytosol] + BIOT [extracellular space] → ADP [cytosol] + Phosphate [cytosol] + H+ [cytosol] + BIOT [cytosol]
   Genes: bin35.fa_assembly.RAST.CDS.479_mRNA and bin35.fa_assembly.RAST.CDS.479

29. Dipeptide transport via ABC system (gly-glu) (rxn05534_c0)
   H2O [cytosol] + ATP [cytosol] + gly-glu-L [extracellular space] → ADP [cytosol] + Phosphate [cytosol] + H+ [cytosol] + gly-glu-L [cytosol]
   Genes: bin35.fa_assembly.RAST.CDS.1323 and bin35.fa_assembly.RAST.CDS.158 and bin35.fa_assembly.RAST.CDS.2079 and bin35.fa_assembly.RAST.CDS.158_mRNA and bin35.fa_assembly.RAST.CDS.2079_mRNA and bin35.fa_assembly.RAST.CDS.1323_mRNA

30. oligopeptide-transporting ATPase (rxn05540_c0), EC 3.6.3.23
   H2O [cytosol] + ATP [cytosol] + Ala-Gln [extracellular space] → ADP [cytosol] + Phosphate [cytosol] + H+ [cytosol] + Ala-Gln [cytosol]
   Genes: bin35.fa_assembly.RAST.CDS.1323 and bin35.fa_assembly.RAST.CDS.158 and bin35.fa_assembly.RAST.CDS.2079 and bin35.fa_assembly.RAST.CDS.158_mRNA and bin35.fa_assembly.RAST.CDS.2079_mRNA and bin35.fa_assembly.RAST.CDS.1323_mRNA

31. Dipeptide transport via ABC system (met-ala) (rxn05536_c0), EC 3.A.1.5.-
   H2O [cytosol] + ATP [cytosol] + met-L-ala-L [extracellular space] → ADP [cytosol] + Phosphate [cytosol] + H+ [cytosol] + met-L-ala-L [cytosol]
   Genes: bin35.fa_assembly.RAST.CDS.1323 and bin35.fa_assembly.RAST.CDS.158 and bin35.fa_assembly.RAST.CDS.2079 and bin35.fa_assembly.RAST.CDS.158_mRNA and bin35.fa_assembly.RAST.CDS.2079_mRNA and bin35.fa_assembly.RAST.CDS.1323_mRNA

32. Dipeptide transport via ABC system (gly-asn) (rxn05546_c0), EC 3.A.1.5.-
   H2O [cytosol] + ATP [cytosol] + gly-asn-L [extracellular space] → ADP [cytosol] + Phosphate [cytosol] + H+ [cytosol] + gly-asn-L [cytosol]
   Genes: bin35.fa_assembly.RAST.CDS.1323 and bin35.fa_assembly.RAST.CDS.158 and bin35.fa_assembly.RAST.CDS.2079 and bin35.fa_assembly.RAST.CDS.158_mRNA and bin35.fa_assembly.RAST.CDS.2079_mRNA and bin35.fa_assembly.RAST.CDS.1323_mRNA

33. oligopeptide-transporting ATPase (rxn05543_c0), EC 3.6.3.23
   H2O [cytosol] + ATP [cytosol] + Ala-His [extracellular space] → ADP [cytosol] + Phosphate [cytosol] + H+ [cytosol] + Ala-His [cytosol]
   Genes: bin35.fa_assembly.RAST.CDS.1323 and bin35.fa_assembly.RAST.CDS.158 and bin35.fa_assembly.RAST.CDS.2079 and bin35.fa_assembly.RAST.CDS.158_mRNA and bin35.fa_assembly.RAST.CDS.2079_mRNA and bin35.fa_assembly.RAST.CDS.1323_mRNA

34. Tetrathionate transport in via proton symport (rxn05730_c0)
   H+ [extracellular space] + Tetrathionate [extracellular space] ⇌ H+ [cytosol] + Tetrathionate [cytosol]

35. formate transport in via proton symport (rxn05559_c0)
   Formate [extracellular space] + H+ [extracellular space] ⇌ Formate [cytosol] + H+ [cytosol]

36. ATP phosphohydrolase (ferric-ion-transporting) (rxn05195_c0), EC 3.6.3.30
   H2O [cytosol] + ATP [cytosol] + fe3 [extracellular space] → ADP [cytosol] + Phosphate [cytosol] + H+ [cytosol] + fe3 [cytosol]

37. D-lactate transport via proton symport (periplasm) (rxn08350_c0)
   H+ [extracellular space] + D-Lactate [extracellular space] ⇌ H+ [cytosol] + D-Lactate [cytosol]

38. 4-Hydroxybenzoate transport via proton symport (rxn12549_c0)
   H+ [extracellular space] + 4-Hydroxybenzoate [extracellular space] → 4-Hydroxybenzoate [cytosol] + H+ [cytosol]

39. AMP transport in/out via proton symport (rxn05497_c0)
   AMP [extracellular space] + H+ [extracellular space] → AMP [cytosol] + H+ [cytosol]

40. CoA transporter (rxn10832_c0)
   CoA [extracellular space] → CoA [cytosol]

41. Glutathione transport via proton symport (rxn12539_c0)
   GSH [extracellular space] + H+ [extracellular space] → GSH [cytosol] + H+ [cytosol]

42. sulfate-transporting ATPase (rxn05153_c0), EC 3.6.3.25
   H2O [cytosol] + ATP [cytosol] + Sulfate [extracellular space] → ADP [cytosol] + Phosphate [cytosol] + Sulfate [cytosol] + H+ [cytosol]

43. citrate-Ca2+:H+ symporter (rxn05213_c0)
   Ca2+ [extracellular space] + H+ [extracellular space] + Citrate [extracellular space] → Ca2+ [cytosol] + H+ [cytosol] + Citrate [cytosol]

44. folate transport via proton simport (rxn05255_c0)
   H+ [extracellular space] + Folate [extracellular space] → H+ [cytosol] + Folate [cytosol]